De Novo Triacylglycerol Biosynthesis TG(i-20:0/a-17:0/i-15:0) (SMP0103873, PW104913)

Organism: Mus musculus
Category: Metabolic

Description
A triglyceride (TG, triacylglycerol, TAG, or triacylglyceride) is an ester derived from glycerol and three fatty acids. Triglycerides are the main constituents of body fat in humans and other animals, as well as vegetable fat. They are also present in the blood to enable the bidirectional transference of adipose fat and blood glucose from the liver, and are a major component of human skin oils (Wikipedia). De novo biosynthesis of triglycerides is also known as the phosphatidic acid pathway, and it is mainly associated with the liver and adipose tissue. All membrane-localized enzymes are coloured dark green in the image. First, dihydroxyacetone phosphate (or glycerone phosphate) from glycolysis is used by the cytosolic enzyme glycerol-3-phosphate dehydrogenase [NAD(+)] to synthesize sn-glycerol 3-phosphate. Second, the mitochondrial outer membrane enzyme glycerol-3-phosphate acyltransferase esterifies an acyl-group to the sn-1 position of sn-glycerol 3-phosphate to form 1-acyl-sn-glycerol 3-phosphate (lysophosphatidic acid or LPA). The next three steps are localized to the endoplasmic reticulum membrane. The enzyme 1-acyl-sn-glycerol-3-phosphate acyltransferase converts LPA into phosphatidic acid (1,2-diacyl-sn-glycerol 3-phosphate) by esterifying an acyl-group to the sn-2 position of the glycerol backbone. Next, magnesium-dependent phosphatidate phosphatase catalyzes the conversion of phosphatidic acid into diacylglycerol. Last, the enzyme diacylglycerol O-acyltransferase synthesizes triacylglycerol from diacylglycerol and a fatty acyl-CoA.

Proteins
Diacylglycerol O-acyltransferase 1 (Dgat1, Q9Z2A7); Glycerol-3-phosphate acyltransferase 1, mitochondrial (Gpam, Q61586); Phosphatidate phosphatase LPIN1 (Lpin1, Q91ZP3); 1-acyl-sn-glycerol-3-phosphate acyltransferase beta (Agpat2, Q8K3K7); Glycerol-3-phosphate dehydrogenase [NAD(+)], cytoplasmic (Gpd1, P13707)

Metabolites
Anteisoheptadecanoyl-CoA; Coenzyme A; DG(i-20:0/a-17:0/0:0); Dihydroxyacetone phosphate; Glycerol 3-phosphate; Hydrogen Ion; Isoeicosanoyl-CoA; Isopentadecanoyl-CoA; LPA(i-20:0/0:0); NAD; NADH; PA(i-20:0/a-17:0); Phosphate; TG(i-20:0/a-17:0/i-15:0); Water

Reactions
1. NADH + Dihydroxyacetone phosphate + Hydrogen Ion => NAD + Glycerol 3-phosphate; enzyme: Glycerol-3-phosphate dehydrogenase [NAD(+)], cytoplasmic (Gpd1)
2. Isoeicosanoyl-CoA + Glycerol 3-phosphate => Coenzyme A + LPA(i-20:0/0:0); enzyme: Glycerol-3-phosphate acyltransferase 1, mitochondrial (Gpam)
3. Transport: LPA(i-20:0/0:0) [Mitochondrial Outer Membrane] => LPA(i-20:0/0:0) [Endoplasmic Reticulum Membrane]
4. Anteisoheptadecanoyl-CoA + LPA(i-20:0/0:0) => Coenzyme A + PA(i-20:0/a-17:0); enzyme: 1-acyl-sn-glycerol-3-phosphate acyltransferase beta (Agpat2)
5. Water + PA(i-20:0/a-17:0) => DG(i-20:0/a-17:0/0:0) + Phosphate; enzyme: Phosphatidate phosphatase LPIN1 (Lpin1)
6. DG(i-20:0/a-17:0/0:0) + Isopentadecanoyl-CoA => Coenzyme A + TG(i-20:0/a-17:0/i-15:0); enzyme: Diacylglycerol O-acyltransferase 1 (Dgat1)

Linked pathways
Glycolysis via Dihydroxyacetone phosphate